Pathway: Metabolic pathways - Listeria monocytogenes 07PF0776 (serotype 4b) (part 3 of 6)
KEGG pathway lmp01100
Organism: Listeria monocytogenes 07PF0776 (serotype 4b) (Prokaryotes > Bacteria > Bacilli > Listeria)
The steps and any description are KEGG's general ones. This genome's genes are matched to them by orthology.

## Leucine biosynthesis, 2-oxoisovalerate => 2-oxoisocaproate (module M00432, complete in this genome)
1) 3-Methyl-2-oxobutanoic acid + Acetyl-CoA <=> alpha-Isopropylmalate. alpha-Isopropylmalate + CoA <=> Acetyl-CoA + 3-Methyl-2-oxobutanoic acid + H2O (R01213, EC 2.3.3.13). Catalysed by 2-isopropylmalate synthase: MUO_10155.
2) alpha-Isopropylmalate => (2R,3S)-3-Isopropylmalate. alpha-Isopropylmalate <=> 2-Isopropylmaleate + H2O (R03968, EC 4.2.1.33). Catalysed by 3-isopropylmalate/(R)-2-methylmalate dehydratase large subunit: MUO_10165; 3-isopropylmalate/(R)-2-methylmalate dehydratase small subunit: leuD (MUO_10170). Then: (2R,3S)-3-Isopropylmalate <=> 2-Isopropylmaleate + H2O (R04001, EC 4.2.1.33). Catalysed by 3-isopropylmalate/(R)-2-methylmalate dehydratase large subunit: MUO_10165; 3-isopropylmalate/(R)-2-methylmalate dehydratase small subunit: leuD.
3) (2R,3S)-3-Isopropylmalate <=> 4-Methyl-2-oxopentanoate. (2R,3S)-3-Isopropylmalate + NAD+ <=> (2S)-2-Isopropyl-3-oxosuccinate + NADH + H+ (R04426, EC 1.1.1.85). Catalysed by 3-isopropylmalate dehydrogenase: MUO_10160. Then: 4-Methyl-2-oxopentanoate + CO2 <=> (2S)-2-Isopropyl-3-oxosuccinate (R01652). Non-enzymatic.

## Fatty acid biosynthesis, initiation (module M00082, complete in this genome)
1) Acetyl-CoA <=> Malonyl-CoA. ATP + Acetyl-CoA + HCO3- <=> ADP + Orthophosphate + Malonyl-CoA (R00742, EC 6.4.1.2). Catalysed by acetyl-CoA carboxylase, biotin carboxylase subunit: MUO_07005; acetyl-CoA carboxylase carboxyl transferase subunit alpha: MUO_08090; acetyl-CoA carboxylase carboxyl transferase subunit beta: MUO_08095; acetyl-CoA carboxylase biotin carboxyl carrier protein: MUO_07000.
2) Malonyl-CoA <=> Malonyl-[acyl-carrier protein]. Malonyl-CoA + Acyl-carrier protein <=> CoA + Malonyl-[acyl-carrier protein] (R01626, EC 2.3.1.39). Catalysed by [acyl-carrier-protein] S-malonyltransferase: MUO_09285.
3) From the substrate of step 1: Acetyl-CoA <=> Acetyl-[acyl-carrier protein]. Reaction R01624. No gene is listed for this step.
4) Acetyl-[acyl-carrier protein] + Malonyl-[acyl-carrier protein] <=> Acetoacetyl-[acp]. Reaction R04355 (MUO_11300), as in step 1 of module M00083.
- Alternative to steps 3-4: Acetyl-CoA + Malonyl-[acyl-carrier protein] <=> Acetoacetyl-[acp]. Acetyl-CoA + Malonyl-[acyl-carrier protein] <=> Acetoacetyl-[acp] + CoA + CO2 (R10707, EC 2.3.1.180). Catalysed by 3-oxoacyl-[acyl-carrier-protein] synthase III: MUO_11305.

## Pyruvate oxidation, pyruvate => acetyl-CoA (module M00307, complete in this genome)
1) Pyruvate + Thiamin diphosphate => 2-(alpha-Hydroxyethyl)thiamine diphosphate. Pyruvate + Thiamin diphosphate <=> 2-(alpha-Hydroxyethyl)thiamine diphosphate + CO2 (R00014, EC 1.2.4.1, 2.2.1.6). Catalysed by pyruvate dehydrogenase E1 component subunit alpha: MUO_05535; pyruvate dehydrogenase E1 component subunit beta: MUO_05540; acetolactate synthase I/II/III large subunit: MUO_10140, MUO_10255; acetolactate synthase I/III small subunit: ilvH.
2) 2-(alpha-Hydroxyethyl)thiamine diphosphate + Enzyme N6-(lipoyl)lysine <=> [Dihydrolipoyllysine-residue acetyltransferase] S-acetyldihydrolipoyllysine + Thiamin diphosphate (R03270, EC 1.2.4.1). Catalysed by pyruvate dehydrogenase E1 component subunit alpha: MUO_05535; pyruvate dehydrogenase E1 component subunit beta: MUO_05540.
3) [Dihydrolipoyllysine-residue acetyltransferase] S-acetyldihydrolipoyllysine => Acetyl-CoA + Enzyme N6-(dihydrolipoyl)lysine. Acetyl-CoA + Enzyme N6-(dihydrolipoyl)lysine <=> CoA + [Dihydrolipoyllysine-residue acetyltransferase] S-acetyldihydrolipoyllysine (R02569, EC 2.3.1.12). Catalysed by pyruvate dehydrogenase E2 component (dihydrolipoyllysine-residue acetyltransferase): MUO_05545.
- Alternative to steps 1-3: Pyruvate <=> Acetyl-CoA. Pyruvate + CoA + NAD+ <=> Acetyl-CoA + CO2 + NADH + H+ (R00209, EC 1.2.1.104). Catalysed by pyruvate dehydrogenase E1 component subunit alpha: MUO_05535; pyruvate dehydrogenase E1 component subunit beta: MUO_05540; dihydrolipoyl dehydrogenase: MUO_05550, MUO_07075; pyruvate dehydrogenase E2 component (dihydrolipoyllysine-residue acetyltransferase): MUO_05545. Alternatively: 2 Reduced ferredoxin + Acetyl-CoA + CO2 + 2 H+ <=> 2 Oxidized ferredoxin + Pyruvate + CoA (R01196, EC 1.2.7.1). Catalysed by pyruvate-ferredoxin/flavodoxin oxidoreductase: MUO_04405. Alternatively: Pyruvate + CoA + Oxidized flavodoxin <=> Acetyl-CoA + CO2 + Reduced flavodoxin (R10866, EC 1.2.8.1). Catalysed by pyruvate-ferredoxin/flavodoxin oxidoreductase: MUO_04405.
4) Enzyme N6-(dihydrolipoyl)lysine <=> Enzyme N6-(lipoyl)lysine. Enzyme N6-(dihydrolipoyl)lysine + NAD+ <=> Enzyme N6-(lipoyl)lysine + NADH + H+ (R07618, EC 1.8.1.4). Catalysed by dihydrolipoyl dehydrogenase: MUO_05550, MUO_07075.

## Thiamine salvage pathway, HMP/HET => TMP (module M00899, complete in this genome)
1) 5-(2-Hydroxyethyl)-4-methylthiazole <=> 4-Methyl-5-(2-phosphooxyethyl)thiazole. ATP + 5-(2-Hydroxyethyl)-4-methylthiazole <=> ADP + 4-Methyl-5-(2-phosphooxyethyl)thiazole (R04448, EC 2.7.1.50). Catalysed by hydroxyethylthiazole kinase: MUO_01755.
2) New starting compound: 4-Amino-5-hydroxymethyl-2-methylpyrimidine <=> 4-Amino-2-methyl-5-(phosphooxymethyl)pyrimidine. ATP + 4-Amino-5-hydroxymethyl-2-methylpyrimidine <=> ADP + 4-Amino-2-methyl-5-(phosphooxymethyl)pyrimidine (R03471, EC 2.7.1.49). Catalysed by hydroxymethylpyrimidine/phosphomethylpyrimidine kinase: MUO_01760.
3) 4-Amino-2-methyl-5-(phosphooxymethyl)pyrimidine <=> 4-Amino-5-hydroxymethyl-2-methylpyrimidine diphosphate. ATP + 4-Amino-2-methyl-5-(phosphooxymethyl)pyrimidine <=> ADP + 4-Amino-5-hydroxymethyl-2-methylpyrimidine diphosphate (R04509, EC 2.7.4.7). Catalysed by hydroxymethylpyrimidine/phosphomethylpyrimidine kinase: MUO_01760.
4) 4-Amino-5-hydroxymethyl-2-methylpyrimidine diphosphate + 4-Methyl-5-(2-phosphooxyethyl)thiazole <=> Thiamin monophosphate. 4-Amino-5-hydroxymethyl-2-methylpyrimidine diphosphate + 4-Methyl-5-(2-phosphooxyethyl)thiazole <=> Diphosphate + Thiamin monophosphate (R03223, EC 2.5.1.3). Catalysed by thiamine-phosphate pyrophosphorylase: thiE (MUO_01765).

## C10-C20 isoprenoid biosynthesis, bacteria (module M00364, complete in this genome)
1) Dimethylallyl diphosphate + Isopentenyl diphosphate <=> Geranyl diphosphate. Dimethylallyl diphosphate + Isopentenyl diphosphate <=> Diphosphate + Geranyl diphosphate (R01658, EC 2.5.1.1). Catalysed by geranylgeranyl diphosphate synthase, type II: MUO_07035.
2) Geranyl diphosphate + Isopentenyl diphosphate <=> trans,trans-Farnesyl diphosphate. Geranyl diphosphate + Isopentenyl diphosphate <=> Diphosphate + trans,trans-Farnesyl diphosphate (R02003, EC 2.5.1.10). Catalysed by geranylgeranyl diphosphate synthase, type II: MUO_07035.
3) trans,trans-Farnesyl diphosphate + Isopentenyl diphosphate <=> Geranylgeranyl diphosphate. trans,trans-Farnesyl diphosphate + Isopentenyl diphosphate <=> Diphosphate + Geranylgeranyl diphosphate (R02061, EC 2.5.1.29). Catalysed by geranylgeranyl diphosphate synthase, type II: MUO_07035.

## UDP-Glc biosynthesis, Glc => UDP-Glc (module M00549, complete in this genome)
1) alpha-D-Glucose <=> alpha-D-Glucose 6-phosphate. Reaction R01786 (MUO_06915), as in step 1 of module M00001.
2) alpha-D-Glucose 6-phosphate <=> D-Glucose 1-phosphate. D-Glucose 1-phosphate <=> alpha-D-Glucose 6-phosphate (R00959, EC 5.4.2.2). Catalysed by phosphoglucomutase: MUO_12355.
3) D-Glucose 1-phosphate <=> UDP-glucose. UTP + D-Glucose 1-phosphate <=> Diphosphate + UDP-glucose (R00289, EC 2.7.7.9). Catalysed by UTP--glucose-1-phosphate uridylyltransferase: MUO_05665.

## Arginine biosynthesis, ornithine => arginine (module M00844, complete in this genome)
1) Carbamoyl phosphate + L-Ornithine <=> L-Citrulline. Carbamoyl phosphate + L-Ornithine <=> Orthophosphate + L-Citrulline (R01398, EC 2.1.3.3). Catalysed by ornithine carbamoyltransferase: MUO_08165.
2) L-Citrulline + L-Aspartate <=> N-(L-Arginino)succinate. ATP + L-Citrulline + L-Aspartate <=> AMP + Diphosphate + N-(L-Arginino)succinate (R01954, EC 6.3.4.5). Catalysed by argininosuccinate synthase: MUO_10720.
3) N-(L-Arginino)succinate <=> L-Arginine + Fumarate. N-(L-Arginino)succinate <=> Fumarate + L-Arginine (R01086, EC 4.3.2.1). Catalysed by argininosuccinate lyase: MUO_10725.

## Cysteine biosynthesis, serine => cysteine (module M00021, complete in this genome)
1) L-Serine <=> O-Acetyl-L-serine. L-Serine + Acetyl-CoA <=> O-Acetyl-L-serine + CoA (R00586, EC 2.3.1.30). Catalysed by serine O-acetyltransferase: MUO_01340.
2) O-Acetyl-L-serine + Hydrogen sulfide <=> L-Cysteine. O-Acetyl-L-serine + Hydrogen sulfide <=> L-Cysteine + Acetate (R00897, EC 2.5.1.47). Catalysed by cysteine synthase: MUO_01260.

## Phosphate acetyltransferase-acetate kinase pathway, acetyl-CoA => acetate (module M00579, complete in this genome)
1) Acetyl-CoA <=> Acetyl phosphate. Acetyl-CoA + Orthophosphate <=> CoA + Acetyl phosphate (R00230, EC 2.3.1.8). Catalysed by phosphate acetyltransferase: eutD (MUO_10785).
2) Acetyl phosphate <=> Acetate. ATP + Acetate <=> ADP + Acetyl phosphate (R00315, EC 2.7.2.1). Catalysed by acetate kinase: MUO_06035, MUO_08135.

## Reductive pentose phosphate cycle (Calvin cycle) (module M00165, partly present)
1) CO2 + D-Ribulose 1,5-bisphosphate <=> 3-Phospho-D-glycerate. Reaction R00024. No gene is listed for this step.
2) 3-Phospho-D-glycerate <=> 3-Phospho-D-glyceroyl phosphate. Reaction R01512 (pgk), as in step 7 of module M00001.
3) 3-Phospho-D-glyceroyl phosphate <=> D-Glyceraldehyde 3-phosphate. Reaction R01061 (MUO_12275), as in step 6 of module M00001.
4) D-Glyceraldehyde 3-phosphate <=> Glycerone phosphate. Reaction R01015 (MUO_01915, tpiA), as in step 5 of module M00001.
5) D-Glyceraldehyde 3-phosphate + Glycerone phosphate <=> D-Fructose 1,6-bisphosphate. Reaction R01068 (MUO_01985, MUO_10950, MUO_10955), as in step 4 of module M00001.
6) D-Fructose 1,6-bisphosphate <=> D-Fructose 6-phosphate. D-Fructose 1,6-bisphosphate + H2O <=> D-Fructose 6-phosphate + Orthophosphate (R00762, EC 3.1.3.11). Catalysed by fructose-1,6-bisphosphatase III: MUO_04410.
7) D-Fructose 6-phosphate + D-Glyceraldehyde 3-phosphate <=> D-Erythrose 4-phosphate + D-Xylulose 5-phosphate. Reaction R01067 (MUO_01895, MUO_05435, MUO_05440, MUO_06750, MUO_13315), as in step 8 of module M00004.
8) D-Erythrose 4-phosphate + Glycerone phosphate <=> Sedoheptulose 1,7-bisphosphate. Sedoheptulose 1,7-bisphosphate <=> Glycerone phosphate + D-Erythrose 4-phosphate (R01829, EC 4.1.2.13). Catalysed by fructose-bisphosphate aldolase, class II: MUO_01985, MUO_10950, MUO_10955.
9) From the product of step 7: D-Erythrose 4-phosphate + D-Fructose 6-phosphate <=> Sedoheptulose 7-phosphate + D-Glyceraldehyde 3-phosphate. Reaction R08575 (MUO_01900, MUO_13775), as in step 7 of module M00004.
10) From the product of step 8: Sedoheptulose 1,7-bisphosphate <=> Sedoheptulose 7-phosphate. Reaction R01845. No gene is listed for this step.
11) Sedoheptulose 7-phosphate + D-Glyceraldehyde 3-phosphate <=> D-Ribose 5-phosphate + D-Xylulose 5-phosphate. Reaction R01641 (MUO_01895, MUO_05435, MUO_05440, MUO_06750, MUO_13315), as in step 6 of module M00004.
12) D-Ribose 5-phosphate <=> D-Ribulose 5-phosphate. Reaction R01056 (MUO_05150, MUO_01910, MUO_02745, MUO_13325, MUO_13385), as in step 5 of module M00004.
13) From the product of step 11: D-Xylulose 5-phosphate <=> D-Ribulose 5-phosphate. Reaction R01529 (MUO_02750, MUO_02780, MUO_09335, MUO_13310, MUO_13320), as in step 4 of module M00004.
14) D-Ribulose 5-phosphate <=> D-Ribulose 1,5-bisphosphate. Reaction R01523. No gene is listed for this step.

## Heme biosynthesis, plants and bacteria, glutamate => heme (module M00121, partly present)
1) L-Glutamate <=> L-Glutamyl-tRNA(Glu). tRNA(Glu) + L-Glutamate + ATP <=> L-Glutamyl-tRNA(Glu) + Diphosphate + AMP (R05578, EC 6.1.1.24). Catalysed by nondiscriminating glutamyl-tRNA synthetase: gltX (MUO_01335).
2) L-Glutamyl-tRNA(Glu) <=> (S)-4-Amino-5-oxopentanoate. Reaction R04109 (hemA), as in step 1 of module M00926.
3) (S)-4-Amino-5-oxopentanoate <=> 5-Aminolevulinate. Reaction R02272 (MUO_07995, MUO_08670), as in step 2 of module M00926.
4) 5-Aminolevulinate <=> Porphobilinogen. Reaction R00036 (MUO_08000), as in step 3 of module M00926.
5) Porphobilinogen <=> Hydroxymethylbilane. Reaction R00084 (hemC), as in step 4 of module M00926.
6) Hydroxymethylbilane <=> Uroporphyrinogen III. Reaction R03165 (hemD, MUO_06195), as in step 5 of module M00926.
7) Uroporphyrinogen III <=> Coproporphyrinogen III. Reaction R03197 (hemE), as in step 6 of module M00926.
8) Coproporphyrinogen III <=> Protoporphyrinogen IX. Coproporphyrinogen III + 2 S-Adenosyl-L-methionine <=> Protoporphyrinogen IX + 2 CO2 + 2 L-Methionine + 2 5'-Deoxyadenosine (R06895, EC 1.3.98.3). Catalysed by oxygen-independent coproporphyrinogen III oxidase: MUO_07605.
9) Protoporphyrinogen IX <=> Protoporphyrin. Protoporphyrinogen IX + 3 Oxygen <=> Protoporphyrin + 3 Hydrogen peroxide (R03222, EC 1.3.3.4). Catalysed by protoporphyrinogen/coproporphyrinogen III oxidase: MUO_04685.
10) Protoporphyrin <=> Heme. Protoporphyrin + Fe2+ <=> Heme + 2 H+ (R00310, EC 4.98.1.1). Catalysed by protoporphyrin/coproporphyrin ferrochelatase: MUO_11350.

## Lysine biosynthesis, succinyl-DAP pathway, aspartate => lysine (module M00016, partly present)
1) L-Aspartate <=> 4-Phospho-L-aspartate. Reaction R00480 (MUO_06370, MUO_07405, MUO_11855), as in step 1 of module M00525.
2) 4-Phospho-L-aspartate <=> L-Aspartate 4-semialdehyde. Reaction R02291 (MUO_07410), as in step 2 of module M00525.
3) L-Aspartate 4-semialdehyde <=> (2S,4S)-4-Hydroxy-2,3,4,5-tetrahydrodipicolinate. Reaction R10147 (MUO_07400), as in step 3 of module M00525.
4) (2S,4S)-4-Hydroxy-2,3,4,5-tetrahydrodipicolinate <=> 2,3,4,5-Tetrahydrodipicolinate. Reaction R04198 (MUO_09785), as in step 4 of module M00525. Alternatively: Reaction R04199 (MUO_09785), as in step 4 of module M00525.
5) 2,3,4,5-Tetrahydrodipicolinate <=> N-Succinyl-2-L-amino-6-oxoheptanedioate. Reaction R04365. No gene is listed for this step.
6) N-Succinyl-2-L-amino-6-oxoheptanedioate <=> N-Succinyl-LL-2,6-diaminoheptanedioate. N-Succinyl-LL-2,6-diaminoheptanedioate + 2-Oxoglutarate <=> N-Succinyl-2-L-amino-6-oxoheptanedioate + L-Glutamate (R04475, EC 2.6.1.17). Catalysed by acetylornithine/N-succinyldiaminopimelate aminotransferase: argD.
7) N-Succinyl-LL-2,6-diaminoheptanedioate <=> LL-2,6-Diaminoheptanedioate. N-Succinyl-LL-2,6-diaminoheptanedioate + H2O <=> Succinate + LL-2,6-Diaminoheptanedioate (R02734, EC 3.5.1.18). Catalysed by succinyl-diaminopimelate desuccinylase: MUO_01510, MUO_08325.
8) LL-2,6-Diaminoheptanedioate <=> meso-2,6-Diaminoheptanedioate. Reaction R02735 (dapF), as in step 8 of module M00525.
9) meso-2,6-Diaminoheptanedioate <=> L-Lysine. Reaction R00451 (MUO_10015), as in step 9 of module M00525.

## Cobalamin biosynthesis, cobyrinate a,c-diamide => cobalamin (module M00122, partly present)
1) Cob(II)yrinate a,c diamide <=> Adenosyl cobyrinate a,c diamide. 2 ATP + 2 Cob(II)yrinate a,c diamide + [Reduced NADPH---hemoprotein reductase] <=> 2 Triphosphate + 2 Adenosyl cobyrinate a,c diamide + [Oxidized NADPH---hemoprotein reductase] (R12184, EC 2.5.1.17). Catalysed by cob(I)alamin adenosyltransferase: MUO_06240.
2) Adenosyl cobyrinate a,c diamide <=> Adenosyl cobyrinate hexaamide. Reaction R05225. No gene is listed for this step.
3) Adenosyl cobyrinate hexaamide <=> Adenosyl cobinamide. ATP + Adenosyl cobyrinate hexaamide + (R)-1-Aminopropan-2-ol <=> ADP + Orthophosphate + Adenosyl cobinamide (R07302, EC 6.3.1.10). Catalysed by adenosylcobinamide-phosphate synthase: cobD (MUO_06150).
4) Adenosyl cobinamide <=> Adenosyl cobinamide phosphate. Adenosyl cobinamide + ATP <=> Adenosyl cobinamide phosphate + ADP (R05221, EC 2.7.1.156). Catalysed by adenosylcobinamide kinase / adenosylcobinamide-phosphate guanylyltransferase: MUO_05930. Alternatively: Adenosyl cobinamide + GTP <=> Adenosyl cobinamide phosphate + GDP (R06558, EC 2.7.1.156). Catalysed by adenosylcobinamide kinase / adenosylcobinamide-phosphate guanylyltransferase: MUO_05930.
- Alternative to steps 3-4: Adenosyl cobyrinate hexaamide <=> Adenosyl cobinamide phosphate. Adenosyl cobyrinate hexaamide + D-1-Aminopropan-2-ol O-phosphate + ATP <=> Adenosyl cobinamide phosphate + ADP + Orthophosphate (R06529, EC 6.3.1.10). Catalysed by adenosylcobinamide-phosphate synthase: cobD.
5) Adenosyl cobinamide phosphate <=> Adenosine-GDP-cobinamide. Adenosyl cobinamide phosphate + GTP <=> Adenosine-GDP-cobinamide + Diphosphate (R05222, EC 2.7.7.62). Catalysed by adenosylcobinamide kinase / adenosylcobinamide-phosphate guanylyltransferase: MUO_05930.
6) New starting compound: Dimethylbenzimidazole <=> N1-(5-Phospho-alpha-D-ribosyl)-5,6-dimethylbenzimidazole. Reaction R04148. No gene is listed for this step.
7) N1-(5-Phospho-alpha-D-ribosyl)-5,6-dimethylbenzimidazole <=> alpha-Ribazole. N1-(5-Phospho-alpha-D-ribosyl)-5,6-dimethylbenzimidazole + H2O <=> alpha-Ribazole + Orthophosphate (R04594, EC 3.1.3.73). Catalysed by alpha-ribazole phosphatase: MUO_05940.
8) Adenosine-GDP-cobinamide + alpha-Ribazole <=> Cobamide coenzyme. Cobamide coenzyme + GMP <=> Adenosine-GDP-cobinamide + alpha-Ribazole (R05223, EC 2.7.8.26). Catalysed by adenosylcobinamide-GDP ribazoletransferase: MUO_05935.

## Reductive citrate cycle (Arnon-Buchanan cycle) (module M00173, partly present)
1) Acetyl-CoA <=> Pyruvate. Reaction R01196 (MUO_04405), as in the alternative to steps 1-3 of module M00307. Alternatively: Reaction R10866 (MUO_04405), as in the alternative to steps 1-3 of module M00307.
2) Pyruvate <=> Phosphoenolpyruvate. ATP + Pyruvate + Orthophosphate <=> AMP + Phosphoenolpyruvate + Diphosphate (R00206, EC 2.7.9.1). Catalysed by pyruvate, orthophosphate dikinase: MUO_09580.
3) Phosphoenolpyruvate <=> Oxaloacetate. Reaction R00345. No gene is listed for this step.
- Alternative to steps 2-3: Pyruvate <=> Oxaloacetate. ATP + Pyruvate + HCO3- <=> ADP + Orthophosphate + Oxaloacetate (R00344, EC 6.4.1.1). Catalysed by pyruvate carboxylase: MUO_05615.
4) Oxaloacetate <=> (S)-Malate. Reaction R00342. No gene is listed for this step.
5) (S)-Malate <=> Fumarate. (S)-Malate <=> Fumarate + H2O (R01082, EC 4.2.1.2). Catalysed by fumarate hydratase, class II: fumC (MUO_11420).
6) Fumarate <=> Succinate. Reaction R02164 or R00402. No gene is listed for this step.
7) Succinate <=> Succinyl-CoA. Reaction R00405. No gene is listed for this step.
8) Succinyl-CoA <=> 2-Oxoglutarate. Reaction R01197. No gene is listed for this step.
9) 2-Oxoglutarate <=> Isocitrate. Reaction R00267 (MUO_08060), as in step 3 of module M00010.
10) Isocitrate <=> cis-Aconitate. Reaction R01900 (MUO_08430), as in step 2 of module M00010.
11) cis-Aconitate <=> Citrate. Reaction R01325 (MUO_08430), as in step 2 of module M00010.
12) Citrate <=> (3S)-Citryl-CoA. Reaction R01322. No gene is listed for this step.
13) (3S)-Citryl-CoA <=> Oxaloacetate + Acetyl-CoA. Reaction R00354. No gene is listed for this step.

## Pimeloyl-ACP biosynthesis, BioC-BioH pathway, malonyl-ACP => pimeloyl-ACP (module M00572, partly present)
1) Malonyl-[acyl-carrier protein] <=> Malonyl-[acp] methyl ester. Reaction R09543. No gene is listed for this step.
2) Malonyl-[acp] methyl ester <=> 3-Ketoglutaryl-[acp] methyl ester. Malonyl-[acp] methyl ester + Malonyl-[acyl-carrier protein] <=> 3-Ketoglutaryl-[acp] methyl ester + CO2 + Acyl-carrier protein (R10115, EC 2.3.1.179). Catalysed by 3-oxoacyl-[acyl-carrier-protein] synthase II: MUO_11300.
3) 3-Ketoglutaryl-[acp] methyl ester <=> 3-Hydroxyglutaryl-[acp] methyl ester. 3-Ketoglutaryl-[acp] methyl ester + NADPH + H+ <=> 3-Hydroxyglutaryl-[acp] methyl ester + NADP+ (R10116, EC 1.1.1.100). Catalysed by 3-oxoacyl-[acyl-carrier protein] reductase: MUO_07195, MUO_09280, fabG2.
4) 3-Hydroxyglutaryl-[acp] methyl ester <=> Enoylglutaryl-[acp] methyl ester. 3-Hydroxyglutaryl-[acp] methyl ester <=> Enoylglutaryl-[acp] methyl ester + H2O (R10117, EC 4.2.1.59). Catalysed by 3-hydroxyacyl-[acyl-carrier-protein] dehydratase: fabZ.
5) Enoylglutaryl-[acp] methyl ester <=> Glutaryl-[acp] methyl ester. Enoylglutaryl-[acp] methyl ester + NADPH + H+ <=> Glutaryl-[acp] methyl ester + NADP+ (R10118, EC 1.3.1.10). Catalysed by enoyl-[acyl-carrier protein] reductase I: MUO_05120.
6) Glutaryl-[acp] methyl ester <=> 3-Ketopimeloyl-[acp] methyl ester. Glutaryl-[acp] methyl ester + Malonyl-[acyl-carrier protein] <=> 3-Ketopimeloyl-[acp] methyl ester + CO2 + Acyl-carrier protein (R10119, EC 2.3.1.179). Catalysed by 3-oxoacyl-[acyl-carrier-protein] synthase II: MUO_11300.
7) 3-Ketopimeloyl-[acp] methyl ester <=> 3-Hydroxypimeloyl-[acp] methyl ester. 3-Ketopimeloyl-[acp] methyl ester + NADPH + H+ <=> 3-Hydroxypimeloyl-[acp] methyl ester + NADP+ (R10120, EC 1.1.1.100). Catalysed by 3-oxoacyl-[acyl-carrier protein] reductase: MUO_07195, MUO_09280, fabG2.
8) 3-Hydroxypimeloyl-[acp] methyl ester <=> Enoylpimeloyl-[acp] methyl ester. 3-Hydroxypimeloyl-[acp] methyl ester <=> Enoylpimeloyl-[acp] methyl ester + H2O (R10121, EC 4.2.1.59). Catalysed by 3-hydroxyacyl-[acyl-carrier-protein] dehydratase: fabZ.
9) Enoylpimeloyl-[acp] methyl ester <=> Pimeloyl-[acyl-carrier protein] methyl ester. Enoylpimeloyl-[acp] methyl ester + NADPH + H+ <=> Pimeloyl-[acyl-carrier protein] methyl ester + NADP+ (R10122, EC 1.3.1.10). Catalysed by enoyl-[acyl-carrier protein] reductase I: MUO_05120.
10) Pimeloyl-[acyl-carrier protein] methyl ester <=> Pimeloyl-[acyl-carrier protein]. Reaction R09725. No gene is listed for this step.

## Cobalamin biosynthesis, aerobic, uroporphyrinogen III => precorrin 2 => cobyrinate a,c-diamide (module M00925, partly present)
1) Uroporphyrinogen III <=> Precorrin 2. Reaction R03194 (MUO_06195), as in step 1 of module M00924.
2) Precorrin 2 <=> Precorrin 3A. S-Adenosyl-L-methionine + Precorrin 2 <=> S-Adenosyl-L-homocysteine + Precorrin 3A + H+ (R03948, EC 2.1.1.130). Catalysed by precorrin-2/cobalt-factor-2 C20-methyltransferase: MUO_06205.
3) Precorrin 3A <=> Precorrin 3B. Reaction R05217. No gene is listed for this step.
4) Precorrin 3B <=> Precorrin 4. S-Adenosyl-L-methionine + Precorrin 3B <=> S-Adenosyl-L-homocysteine + Precorrin 4 (R05180, EC 2.1.1.131). Catalysed by precorrin-3B C17-methyltransferase / cobalt-factor III methyltransferase: MUO_06185.
5) Precorrin 4 <=> Precorrin 5. S-Adenosyl-L-methionine + Precorrin 4 <=> S-Adenosyl-L-homocysteine + Precorrin 5 (R05181, EC 2.1.1.133). Catalysed by precorrin-4/cobalt-precorrin-4 C11-methyltransferase: cbiF.
6) Precorrin 5 <=> Precorrin 6X. Reaction R05219. No gene is listed for this step.
7) Precorrin 6X <=> Precorrin 6Y. Precorrin 6Y + NADP+ <=> Precorrin 6X + NADPH + H+ (R05150, EC 1.3.1.54). Catalysed by precorrin-6A/cobalt-precorrin-6A reductase: MUO_06190.
8) Precorrin 6Y <=> Precorrin 8X. Reaction R05149. No gene is listed for this step.
9) Precorrin 8X <=> Hydrogenobyrinate (R05177, EC 5.4.99.61). Catalysed by precorrin-8X/cobalt-precorrin-8 methylmutase: cbiC.
10) Hydrogenobyrinate <=> Hydrogenobyrinate a,c diamide. Hydrogenobyrinate + 2 L-Glutamine + 2 ATP + 2 H2O <=> Hydrogenobyrinate a,c diamide + 2 Orthophosphate + 2 L-Glutamate + 2 ADP (R05224, EC 6.3.5.9). Catalysed by cobyrinic acid a,c-diamide synthase: MUO_06145.
11) Hydrogenobyrinate a,c diamide <=> Cob(II)yrinate a,c diamide. Reaction R05227. No gene is listed for this step.

## De novo pyrimidine biosynthesis, glutamine (+ PRPP) => UMP (module M00051, partly present)
1) L-Glutamine <=> Carbamoyl phosphate. 2 ATP + L-Glutamine + HCO3- + H2O <=> 2 ADP + Orthophosphate + L-Glutamate + Carbamoyl phosphate (R00575, EC 6.3.5.5). Catalysed by carbamoyl-phosphate synthase large subunit: carB (MUO_09420); carbamoyl-phosphate synthase small subunit: MUO_09425.
2) Carbamoyl phosphate <=> N-Carbamoyl-L-aspartate. Carbamoyl phosphate + L-Aspartate <=> Orthophosphate + N-Carbamoyl-L-aspartate (R01397, EC 2.1.3.2). Catalysed by aspartate carbamoyltransferase catalytic subunit: pyrB (MUO_09435).
3) N-Carbamoyl-L-aspartate <=> (S)-Dihydroorotate. (S)-Dihydroorotate + H2O <=> N-Carbamoyl-L-aspartate (R01993, EC 3.5.2.3). Catalysed by dihydroorotase: pyrC (MUO_09430).
4) (S)-Dihydroorotate <=> Orotate. (S)-Dihydroorotate + NAD+ <=> Orotate + H+ + NADH (R01869, EC 1.3.1.14). Catalysed by dihydroorotate dehydrogenase electron transfer subunit: MUO_09415; dihydroorotate dehydrogenase (NAD+) catalytic subunit: MUO_09410.
5) Orotate + 5-Phospho-alpha-D-ribose 1-diphosphate <=> Orotidine 5'-phosphate. Orotidine 5'-phosphate + Diphosphate <=> Orotate + 5-Phospho-alpha-D-ribose 1-diphosphate (R01870, EC 2.4.2.10). Catalysed by orotate phosphoribosyltransferase: pyrE (MUO_09400).
6) Orotidine 5'-phosphate <=> UMP. Orotidine 5'-phosphate <=> UMP + CO2 (R00965, EC 4.1.1.23). Catalysed by orotidine-5'-phosphate decarboxylase: MUO_09405.

## C5 isoprenoid biosynthesis, mevalonate pathway (module M00095, partly present)
1) Acetyl-CoA <=> Acetoacetyl-CoA. 2 Acetyl-CoA <=> CoA + Acetoacetyl-CoA (R00238, EC 2.3.1.9). Catalysed by acetyl-CoA C-acetyltransferase: MUO_07295.
2) Acetoacetyl-CoA + Acetyl-CoA <=> (S)-3-Hydroxy-3-methylglutaryl-CoA. (S)-3-Hydroxy-3-methylglutaryl-CoA + CoA <=> Acetyl-CoA + H2O + Acetoacetyl-CoA (R01978, EC 2.3.3.10). Catalysed by hydroxymethylglutaryl-CoA synthase: MUO_07300.
3) (S)-3-Hydroxy-3-methylglutaryl-CoA <=> (R)-Mevalonate. Reaction R02082. No gene is listed for this step.
4) (R)-Mevalonate <=> (R)-5-Phosphomevalonate. ATP + (R)-Mevalonate <=> ADP + (R)-5-Phosphomevalonate (R02245, EC 2.7.1.36). Catalysed by mevalonate kinase: MUO_00055.
5) (R)-5-Phosphomevalonate <=> (R)-5-Diphosphomevalonate. ATP + (R)-5-Phosphomevalonate <=> ADP + (R)-5-Diphosphomevalonate (R03245, EC 2.7.4.2). Catalysed by phosphomevalonate kinase: MUO_00065.
6) (R)-5-Diphosphomevalonate <=> Isopentenyl diphosphate. ATP + (R)-5-Diphosphomevalonate <=> ADP + Orthophosphate + Isopentenyl diphosphate + CO2 (R01121, EC 4.1.1.33). Catalysed by diphosphomevalonate decarboxylase: MUO_00060.
7) Isopentenyl diphosphate <=> Dimethylallyl diphosphate. Reaction R01123 (MUO_07140), as in step 8 of module M00096.

## Phenylalanine biosynthesis, chorismate => phenylpyruvate => phenylalanine (module M00024, partly present)
1) Chorismate <=> Prephenate (R01715, EC 5.4.99.5). Catalysed by chorismate mutase: MUO_09880; 3-deoxy-7-phosphoheptulonate synthase / chorismate mutase: MUO_08225.
2) Prephenate <=> Phenylpyruvate. Prephenate <=> Phenylpyruvate + H2O + CO2 (R01373, EC 4.2.1.51). Catalysed by prephenate dehydratase: MUO_07910.
3) Phenylpyruvate <=> L-Phenylalanine. L-Phenylalanine + 2-Oxoglutarate <=> Phenylpyruvate + L-Glutamate (R00694, EC 2.6.1.1, 2.6.1.9). Catalysed by aspartate aminotransferase: MUO_09735; histidinol-phosphate aminotransferase: MUO_09875.

## Tyrosine biosynthesis, chorismate => HPP => tyrosine (module M00025, partly present)
1) Chorismate <=> Prephenate. Reaction R01715 (MUO_09880, MUO_08225), as in step 1 of module M00024.
2) Prephenate <=> 3-(4-Hydroxyphenyl)pyruvate. Prephenate + NAD+ <=> 3-(4-Hydroxyphenyl)pyruvate + CO2 + NADH + H+ (R01728, EC 1.3.1.12). Catalysed by prephenate dehydrogenase: MUO_09870.
3) 3-(4-Hydroxyphenyl)pyruvate <=> L-Tyrosine. L-Tyrosine + 2-Oxoglutarate <=> 3-(4-Hydroxyphenyl)pyruvate + L-Glutamate (R00734, EC 2.6.1.1, 2.6.1.9). Catalysed by aspartate aminotransferase: MUO_09735; histidinol-phosphate aminotransferase: MUO_09875.

## GABA (gamma-Aminobutyrate) shunt (module M00027, partly present)
1) L-Glutamate <=> 4-Aminobutanoate. L-Glutamate <=> 4-Aminobutanoate + CO2 (R00261, EC 4.1.1.15). Catalysed by glutamate decarboxylase: MUO_11800, MUO_12145.
2) 4-Aminobutanoate <=> Succinate semialdehyde. Reaction R01648 or R10178. No gene is listed for this step.
3) Succinate semialdehyde <=> Succinate. Succinate semialdehyde + NAD+ + H2O <=> Succinate + NADH + H+ (R00713, EC 1.2.1.16). Catalysed by succinate-semialdehyde dehydrogenase / glutarate-semialdehyde dehydrogenase: MUO_04845. Alternatively: Succinate semialdehyde + NADP+ + H2O <=> Succinate + NADPH + H+ (R00714, EC 1.2.1.16, 1.2.1.79). Catalysed by succinate-semialdehyde dehydrogenase / glutarate-semialdehyde dehydrogenase: MUO_04845.

## Isoleucine biosynthesis, pyruvate => 2-oxobutanoate (module M00535, partly present)
1) Pyruvate <=> (R)-2-Methylmalate. Reaction R07399. No gene is listed for this step.
2) (R)-2-Methylmalate <=> 2-Methylmaleate. (R)-2-Methylmalate <=> 2-Methylmaleate + H2O (R03896, EC 4.2.1.35). Catalysed by 3-isopropylmalate/(R)-2-methylmalate dehydratase large subunit: MUO_10165; 3-isopropylmalate/(R)-2-methylmalate dehydratase small subunit: leuD.
3) 2-Methylmaleate <=> D-erythro-3-Methylmalate. 2-Methylmaleate + H2O <=> D-erythro-3-Methylmalate (R03898, EC 4.2.1.35). Catalysed by 3-isopropylmalate/(R)-2-methylmalate dehydratase large subunit: MUO_10165; 3-isopropylmalate/(R)-2-methylmalate dehydratase small subunit: leuD.
4) D-erythro-3-Methylmalate <=> 2-Oxobutanoate. 2-Oxobutanoate + CO2 + NADH + H+ <=> D-erythro-3-Methylmalate + NAD+ (R00994, EC 1.1.1.85). Catalysed by 3-isopropylmalate dehydrogenase: MUO_10160.

## Cysteine biosynthesis, methionine => cysteine (module M00609, partly present)
1) L-Methionine <=> S-Adenosyl-L-methionine. Orthophosphate + Diphosphate + S-Adenosyl-L-methionine <=> ATP + L-Methionine + H2O (R00177, EC 2.5.1.6). Catalysed by S-adenosylmethionine synthetase: MUO_08560.
2) S-Adenosyl-L-methionine <=> S-Adenosyl-L-homocysteine. Reaction R10404. No gene is listed for this step.
3) S-Adenosyl-L-homocysteine <=> S-Ribosyl-L-homocysteine. S-Adenosyl-L-homocysteine + H2O <=> S-Ribosyl-L-homocysteine + Adenine (R00194, EC 3.2.2.9). Catalysed by adenosylhomocysteine nucleosidase: MUO_07695.
4) S-Ribosyl-L-homocysteine <=> L-Homocysteine. S-Ribosyl-L-homocysteine <=> (S)-4,5-Dihydroxypentane-2,3-dione + L-Homocysteine (R01291, EC 4.4.1.21). Catalysed by S-ribosylhomocysteine lyase: MUO_06670.
5) L-Homocysteine <=> L-Cystathionine. Reaction R10305. No gene is listed for this step.
6) L-Cystathionine <=> L-Cysteine. Reaction R01001. No gene is listed for this step.

## Serine biosynthesis, glycerate-3P => serine (module M00020, partly present)
1) 3-Phospho-D-glycerate <=> 3-Phosphonooxypyruvate. 3-Phospho-D-glycerate + NAD+ <=> 3-Phosphonooxypyruvate + NADH + H+ (R01513, EC 1.1.1.95). Catalysed by D-3-phosphoglycerate dehydrogenase / 2-oxoglutarate reductase: MUO_14190.
